One subsystem of AGORA2 Helicobacter pylori GAM245Ai, a genome-scale metabolic model of Helicobacter pylori GAM245Ai, version 2.01: 56 reactions and 27 genes.
Reactions are grouped by the subsystem they have in other AGORA2 strains.

reaction | equation | compartment | EC | gene rule | PMID
2,3-Cyclic UMP 3-nucleotidohydrolase | 2,3-cyclic UMP(1-) + H2O -> 3-UMP(2-) + H+ | cytoplasm | 3.1.4.16 | HMPREF1408_RS09770 | -
2,3-Cyclic CMP 3-nucleotidohydrolase | 2,3-Cyclic CMP + H2O -> 3-cmp + H+ | cytoplasm | 3.1.4.16 | HMPREF1408_RS09770 | -
2,3-Cyclic AMP 3-nucleotidohydrolase | 2,3-Cyclic AMP + H2O -> 3-AMP(2-) + H+ | cytoplasm | 3.1.4.16 | HMPREF1408_RS09770 | -
2,3-Cyclic GMP 3-nucleotidohydrolase | 2,3-Cyclic GMP + H2O -> 3-GMP + H+ | cytoplasm | 3.1.4.16 | HMPREF1408_RS09770 | -
Adenylate Kinase | AMP + ATP <-> 2 ADP | cytoplasm | 2.7.4.3 | 1159036.3.1101_17.peg | -
adenylate kinase (Inorganic triphosphate) | AMP + triphosphate(5-) <-> ADP + Diphosphate | cytoplasm | 2.7.4.3 | HMPREF1408_RS03130 or WP_001945463.1 | -
Adentylate Kinase (GTP) | AMP + GTP <-> ADP + GDP | cytoplasm | 2.7.4.10, 2.7.4.4 | 1159036.3.1101_17.peg | -
3, 5-Bisphosphate Nucleotidase | H2O + adenosine 3,5-bismonophosphate(4-) -> AMP + phosphate | cytoplasm | 3.1.3.7, 3.1.3.97 | - | -
Deoxyguanylate Kinase (dGMP:ATP) | ATP + dGMP <-> ADP + dGDP | cytoplasm | 2.7.4.12, 2.7.4.13, 2.7.4.8 | WP_001946190.1 or HMPREF1408_RS07620 or WP_001946190.1 or HMPREF1408_RS07620 | -
adenylate kinase (dGTP) | AMP + dGTP <-> ADP + dGDP | cytoplasm | - | 1159036.3.1101_17.peg | -
Nucleoside-Diphosphate Kinase (ATP:dGDP) | ATP + dGDP <-> ADP + dGTP | cytoplasm | 2.7.4.6 | HMPREF1408_RS05655 or WP_000813752.1 | -
Deoxyuridine Phosphorylase | Deoxyuridine + phosphate <-> 2-Deoxy-D-ribose 1-phosphate + uracil | cytoplasm | 2.4.2.1, 2.4.2.2, 2.4.2.3, 2.4.2.4 | HMPREF1408_RS08760 or WP_000187733.1 | -
Nucleoside-Diphosphate Kinase (ATP:GDP) | ATP + GDP <-> ADP + GTP | cytoplasm | 2.7.4.6 | HMPREF1408_RS05655 or WP_000813752.1 | -
Nucleoside-Diphosphate Kinase (ATP:DIDP) | ATP + dIDP <-> ADP + dITP(4-) | cytoplasm | 2.7.4.6 | WP_000813752.1 | -
Nucleoside-Diphosphate Kinase (ATP:UDP) | ATP + UDP <-> ADP + UTP | cytoplasm | 2.7.4.6 | 1159036.3.1568_16.peg | -
CTP Synthase (NH3) | ATP + Ammonium + UTP -> ADP + CTP + 2 H+ + phosphate | cytoplasm | 6.3.4.2 | HMPREF1408_RS07510 | -
adenylate kinase (CTP) | AMP + CTP <-> ADP + CDP | cytoplasm | - | 1159036.3.1101_17.peg | -
Nucleoside-Diphosphate Kinase (ATP:CDP) | ATP + CDP <-> ADP + CTP | cytoplasm | 2.7.4.6 | HMPREF1408_RS05655 or WP_000813752.1 | -
dCTP deaminase | CTP + H2O + H+ -> Ammonium + UTP | cytoplasm | 3.5.4.13 | WP_000523107.1 or HMPREF1408_RS09880 | -
Uridine triphosphate:AMP phosphotransferase | AMP + UTP <-> ADP + UDP | cytoplasm | 2.7.4.10 | 1159036.3.1101_17.peg | -
Ribonucleoside-Diphosphate Reductase (CDP) | CDP + Reduced thioredoxin -> dCDP + H2O + Oxidized thioredoxin | cytoplasm | 1.17.4.1 | HMPREF1408_RS09920 or HMPREF1408_RS03780 | -
adenylate kinase (dCTP) | AMP + dCTP <-> ADP + dCDP | cytoplasm | - | 1159036.3.1101_17.peg | -
Nucleoside-Diphosphate Kinase (ATP:dCDP) | ATP + dCDP <-> ADP + dCTP | cytoplasm | 2.7.4.6 | HMPREF1408_RS05655 or WP_000813752.1 | -
dCTP deaminase | dCTP + H2O + H+ -> dUTP + Ammonium | cytoplasm | 3.5.4.13 | WP_000523107.1 or HMPREF1408_RS09880 | -
adenylate kinase (dUTP) | AMP + dUTP <-> ADP + dUDP | cytoplasm | - | 1159036.3.1101_17.peg | -
Nucleoside-Diphosphate Kinase (ATP:dUDP) | ATP + dUDP <-> ADP + dUTP | cytoplasm | 2.7.4.6 | HMPREF1408_RS05655 or WP_000813752.1 | -
ATP:dUMP Phosphotransferase | ATP + dUMP <-> ADP + dUDP | cytoplasm | 3.2.1.18 | HMPREF1408_RS07620 or WP_001946190.1 or WP_001946420.1 | -
Nucleoside-Diphosphate Kinase (ATP:IDP) | ATP + IDP(3-) <-> ADP + ITP(3-) | cytoplasm | 2.7.4.6 | HMPREF1408_RS05655 or WP_000813752.1 | -
ATP:nucleoside-phosphate phosphotransferase | ATP + Nucleoside phosphate <-> ADP + Nucleoside diphosphate | cytoplasm | - | WP_001946190.1 or HMPREF1408_RS07620 | -
5-Nucleotidase (dAMP) | dAMP(2-) + H2O -> 2-deoxyadenosine + phosphate | cytoplasm | 3.1.3.5, 3.1.3.89 | WP_001946525.1 | -
5-Nucleotidase (AMP) | AMP + H2O -> Adenosine + phosphate | cytoplasm | 3.1.3.5 | WP_001946525.1 | -
Adenosine Kinase | Adenosine + ATP -> ADP + AMP + H+ | cytoplasm | 2.7.1.20, 2.7.1.74 | HMPREF1408_RS04400 or WP_001945668.1 | -
Purine-Nucleoside Phosphorylase (Adenosine) | Adenosine + phosphate <-> Adenine + alpha-D-Ribose 1-phosphate | cytoplasm | 2.4.2.1 | HMPREF1408_RS08760 or WP_000187733.1 | -
Purine-Nucleoside Phosphorylase (Xanthosine) | phosphate + xanthosine <-> alpha-D-Ribose 1-phosphate + Xanthine | cytoplasm | 2.4.2.-, 2.4.2.1 | HMPREF1408_RS08760 or WP_000187733.1 | -
5-Nucleotidase (dGMP) | dGMP + H2O -> Deoxyguanosine + phosphate | cytoplasm | 3.1.3.5, 3.1.3.89 | WP_001946525.1 | -
guanosine-3,5-bis(diphosphate) 3-diphosphatase | H2O + Guanosine 3,5-bis(diphosphate) -> GDP + Diphosphate | cytoplasm | 3.1.7.2 | HMPREF1408_RS04110 | -
Ribonucleoside-Diphosphate Reductase (ADP) | ADP + Reduced thioredoxin -> dADP + H2O + Oxidized thioredoxin | cytoplasm | 1.17.4.1 | HMPREF1408_RS09920 or HMPREF1408_RS03780 | -
adenylate kinase (dATP) | AMP + dATP <-> ADP + dADP | cytoplasm | - | 1159036.3.1101_17.peg | -
guanylate kinase (GMPdATP) | dATP + GMP <-> dADP + GDP | cytoplasm | 2.7.4.8 | WP_001946190.1 or HMPREF1408_RS07620 | -
Nucleoside-Diphosphate Kinase (ATP:dADP) | ATP + dADP <-> ADP + dATP | cytoplasm | 2.7.4.6 | HMPREF1408_RS05655 or WP_000813752.1 | -
ATP:AMP Phosphotransferase Ec:2.7.4.11 | ATP + dAMP(2-) <-> ADP + dADP | cytoplasm | 2.7.4.11 | HMPREF1408_RS03130 or WP_001945463.1 | -
Ribonucleoside-Diphosphate Reductase (GDP) | GDP + Reduced thioredoxin -> dGDP + H2O + Oxidized thioredoxin | cytoplasm | 1.17.4.1 | HMPREF1408_RS09920 or HMPREF1408_RS03780 | -
Ribonucleoside-Diphosphate Reductase (UDP) | Reduced thioredoxin + UDP -> dUDP + H2O + Oxidized thioredoxin | cytoplasm | 1.17.4.1 | HMPREF1408_RS09920 or HMPREF1408_RS03780 | -
Sulfate Adenylyltransferase | ATP + H+ + sulfate -> 5-adenylyl sulfate(2-) + Diphosphate | cytoplasm | 2.7.7.4 | 1159036.3.1341_11.peg | -
Thymidylate Synthase | dUMP + 5,10-Methylenetetrahydrofolate -> 7,8-Dihydrofolate + dTMP | cytoplasm | 2.1.1.45 | - | -
DTMP Kinase | ATP + dTMP -> ADP + dTDP | cytoplasm | 2.7.4.12, 2.7.4.13, 2.7.4.9 | HMPREF1408_RS09120 or WP_001946420.1 | -
adenylate kinase (dTTP) | AMP + dTTP <-> ADP + dTDP | cytoplasm | - | 1159036.3.1101_17.peg | -
Nucleoside-Diphosphate Kinase (ATP:dTDP) | ATP + dTDP <-> ADP + dTTP | cytoplasm | 2.7.4.6 | HMPREF1408_RS05655 or WP_000813752.1 | -
UMP Kinase | ATP + UMP <-> ADP + UDP | cytoplasm | 2.7.4.14, 2.7.4.22, 2.7.4.4 | HMPREF1408_RS03130 or WP_001945463.1 or HMPREF1408_RS07620 or WP_001946190.1 | -
Adenylosuccinate Synthase | L-aspartate + GTP + IMP -> N6-(1,2-Dicarboxyethyl)-AMP + GDP + 2 H+ + phosphate | cytoplasm | 6.3.4.4 | 1159036.3.603.peg | -
Guanylate Kinase (GMP:ATP) | ATP + GMP <-> ADP + GDP | cytoplasm | 2.7.4.8 | WP_001946190.1 or HMPREF1408_RS07620 or HMPREF1408_RS07620 or WP_001946190.1 | -
GMP Reductase | GMP + 2 H+ + NADPH -> IMP + NADP+ + Ammonium | cytoplasm | 1.7.1.7 | 1159036.3.1383.peg | -
IMP Dehydrogenase | H2O + IMP + NAD+ -> H+ + NADH + Xanthosine 5-phosphate | cytoplasm | 1.1.1.205 | 1159036.3.751_19.peg | -
GMP Synthase | ATP + L-glutamine + H2O + Xanthosine 5-phosphate -> AMP + L-glutamate + GMP + 2 H+ + Diphosphate | cytoplasm | 6.3.5.2 | 1159036.3.1358_17.peg | -
5-Nucleotidase (GMP) | GMP + H2O -> Guanosine + phosphate | cytoplasm | 3.1.3.5 | WP_001946525.1 | -
5-Nucleotidase (XMP) | H2O + Xanthosine 5-phosphate -> phosphate + xanthosine | cytoplasm | 3.1.3.5 | WP_001946525.1 | -

Genes: HMPREF1408_RS09770, 1159036.3.1101_17.peg, HMPREF1408_RS03130, WP_001945463.1, HMPREF1408_RS04400, WP_001945668.1, 1159036.3.603.peg, HMPREF1408_RS07510, WP_000523107.1, HMPREF1408_RS09880, WP_001946190.1, HMPREF1408_RS07620, HMPREF1408_RS09120, WP_001946420.1, HMPREF1408_RS08760, WP_000187733.1, 1159036.3.1383.peg, 1159036.3.1358_17.peg, 1159036.3.751_19.peg, HMPREF1408_RS05655, WP_000813752.1, 1159036.3.1568_16.peg, WP_001946525.1, HMPREF1408_RS04110, HMPREF1408_RS09920, HMPREF1408_RS03780, 1159036.3.1341_11.peg

Subsystem: Nucleotide interconversion